AGORA2 Intestinibacter nov ERR2221096: Starch and sucrose metabolism
Organism: Intestinibacter nov ERR2221096
9 reactions and 11 genes.
Reactions are grouped by the subsystem they have in other AGORA2 strains.

1. 1,4-beta-D-Glucan glucohydrolase (BGLA), EC 3.2.1.21
   cellobiose + H2O => 2 D-glucose  (cytoplasm)
   Genes: ERR2221096.contigs.RAST.CDS.2810 or ERR2221096.contigs.RAST.CDS.2811 or ERR2221096.contigs.RAST.CDS.1767

2. beta-glucosidase (methyl-alpha-D-glucoside) (MADGBG), EC 3.2.1.21
   H2O + alpha-Methyl-D-glucoside <=> D-glucose + methanol  (cytoplasm)
   Genes: ERR2221096.contigs.RAST.CDS.2810 or ERR2221096.contigs.RAST.CDS.2811 or ERR2221096.contigs.RAST.CDS.1767

3. beta-glucosidase (MBDGBG), EC 3.2.1.21
   H2O + beta-Methylglucoside <=> D-glucose + methanol  (cytoplasm)
   Genes: ERR2221096.contigs.RAST.CDS.2810 or ERR2221096.contigs.RAST.CDS.1767 or ERR2221096.contigs.RAST.CDS.2811

4. Maltose phosphorylase (MLTP4), EC 2.4.1.8
   Maltose + phosphate <=> beta D-Glucose 1-phosphate + D-glucose  (cytoplasm)
   Genes: ERR2221096.contigs.RAST.CDS.2839 and ERR2221096.contigs.RAST.CDS.2839

5. alpha,alpha-Trehalose:orthophosphate beta-D-glucosyltransferase (TREGLUDR2), EC 2.4.1.64
   phosphate + Trehalose <=> beta D-Glucose 1-phosphate + D-glucose  (cytoplasm)
   Genes: ERR2221096.contigs.RAST.CDS.2839 and ERR2221096.contigs.RAST.CDS.2839

6. glycogen synthase (ADPGlc) (GLCS1), EC 2.4.1.21
   ADP alpha-D-glucoside(2-) => ADP + Glycogen + H+  (cytoplasm)
   Genes: ERR2221096.contigs.RAST.CDS.2830

7. glycogen phosphorylase (GLCP)
   Glycogen + phosphate => D-Glucose 1-phosphate  (cytoplasm)
   Genes: ERR2221096.contigs.RAST.CDS.2829

8. Alpha-Glucosidase (MALT), EC 3.2.1.20
   H2O + Maltose => 2 D-glucose  (cytoplasm)
   Genes: ERR2221096.contigs.RAST.CDS.2838 or ERR2221096.contigs.RAST.CDS.2412

9. maltose-6-phosphate hydrolase (MALT6PH), EC 3.2.1.122
   H2O + Maltose 6-phosphate => D-Glucose 6-phosphate + D-glucose  (cytoplasm)
   Genes: ERR2221096.contigs.RAST.CDS.1132 or ERR2221096.contigs.RAST.CDS.2777 or ERR2221096.contigs.RAST.CDS.3169

Genes: ERR2221096.contigs.RAST.CDS.2810, ERR2221096.contigs.RAST.CDS.2811, ERR2221096.contigs.RAST.CDS.1767, ERR2221096.contigs.RAST.CDS.2829, ERR2221096.contigs.RAST.CDS.2830, ERR2221096.contigs.RAST.CDS.2838, ERR2221096.contigs.RAST.CDS.2412, ERR2221096.contigs.RAST.CDS.1132, ERR2221096.contigs.RAST.CDS.2777, ERR2221096.contigs.RAST.CDS.3169, ERR2221096.contigs.RAST.CDS.2839